Path2Models BMID000000141162: Insect hormone biosynthesis
Organism: Pseudomonas aeruginosa (strain PA7)
1 reaction.
The model assigns no subsystems; reactions are grouped by the KEGG pathway of their KEGG reaction, so a group may be only a fragment of its pathway. Arrows are two-way because the pipeline did not curate directions.

reaction | equation | compartment | EC | gene rule | PMID
MNXR7098_i: 2-trans,6-trans-farnesol:NADP+ 1-oxidoreductase | H(+) + (2E,6E)-farnesal + NADPH <-> (2E,6E)-farnesol + NADP(+) | intracellular | 1.1.1.216 | - | -